Reactions with no subsystem in Saccharomyces cerevisiae S288C (part 55 of 132)
Subsystem of modelSCE_Amylase (edkerk/pcSecYeastSpecies), a genome-scale metabolic model of Saccharomyces cerevisiae S288C. It holds 21266 reactions and 874 genes.

10473. YCR017C GPI G6 M8 GLNG Golgi N linked glycosylation III sec MPoLII complex (YCR017C_GLNG_Golgi_N_linked_glycosylation_III_sec_MPoLII_complex)
   150 GDP-alpha-D-mannose + YCR017C_GPI_G6_M8_GNG_G2 -> 150 GDP + YCR017C_GPI_G6_M8_GNG_G3  (Golgi)

10474. YCR017C GPI G6 M8 GLNG Golgi N linked glycosylation II sec Mnn1p Mnn2p Mnn5p complex (YCR017C_GLNG_Golgi_N_linked_glycosylation_II_sec_Mnn1p_Mnn2p_Mnn5p_complex)
   5 GDP-alpha-D-mannose + YCR017C_GPI_G6_M8_GNG_G3 -> 5 GDP + YCR017C_GPI_G6_M8_GNG_G4  (Golgi)

10475. YCR017C_GPI_G6_M8_GNG_G4 Mature (YCR017C_Mature)
   YCR017C_GPI_G6_M8_GNG_G4 -> YCR017C_GPI_G6_M8_GNG_G4_mature  (Golgi)

10476. YCR044C ERAD misfold sec Kar2p complex (YCR044C_misfold_ERAD_sec_Kar2p_complex)
   9 H2O + 9 ATP + YCR044C -> 9 H+ + 9 phosphate + 9 ADP + YCR044C_misf  (endoplasmic reticulum)

10477. YCR044C_ERAD2B
   YCR044C_misf -> YCR044C_misf_G1  (endoplasmic reticulum)

10478. YCR044C_ER no real function3 (YCR044C_ERAD3B)
   YCR044C_misf_G1 -> YCR044C_misf_G2  (endoplasmic reticulum)

10479. YCR044C_ER no real function4 (YCR044C_ERAD4B)
   YCR044C_misf_G2 -> YCR044C_misf_G3  (endoplasmic reticulum)

10480. YCR044C_GPImisfoldII (YCR044C_ERAD5B)
   YCR044C_misf_G3 -> YCR044C_misf_G4  (endoplasmic reticulum)

10481. YCR044C sec Cue1p Ubc6p Ubc7p Hrd1p Hrd3p Der1p complex (YCR044C_ERADM_sec_Cue1p_Ubc6p_Ubc7p_Hrd1p_Hrd3p_Der1p_complex)
   YCR044C_misf_G4 -> YCR044C_misf_G5  (endoplasmic reticulum)

10482. YCR044C_ERADM2_sec_Cue1p_Ubc6p_Ubc7p_Doa10p_complex
   YCR044C_misf_G4 -> YCR044C_misf_G5  (endoplasmic reticulum)

10483. YCR044C_cycle_accumulation
   YCR044C_misf -> YCR044C_misf2  (endoplasmic reticulum)

10484. YCR044C cycle accumulation sec acc kar2p complex (YCR044C_cycle_accumulation_sec_acc_Kar2p_complex)
   90 H2O + 90 ATP + YCR044C_misf2 -> 90 H+ + 90 phosphate + 90 ADP + YCR044C_misfolding_acc  (endoplasmic reticulum)

10485. YCR044C ERAD sec Dsk2p Rad23p Uba1p complex (YCR044C_ERAD7C_sec_Dsk2p_Rad23p_Uba1p_complex)
   YCR044C_misf_G6 -> YCR044C_misfolding  (cytoplasm)

10486. YCR044C_degradation_misfolding_c
   YCR044C_misfolding -> YCR044C_subunit  (cytoplasm)

10487. r_YCR044C_subunit_degradation
   436 H2O + 436 ATP + YCR044C_subunit -> 436 H+ + 436 phosphate + 16 L-glutamate + 10 L-methionine + 19 L-alanine + 13 L-glutamine + 436 ADP + 18 L-aspartate + 11 L-glycine + 17 L-arginine + 12 L-asparagine + 19 L-serine + 10 L-cysteine + 10 L-histidine + 31 L-isoleucine + 9 L-proline + 18 L-threonine + 11 L-tryptophan + 22 L-tyrosine + 33 L-leucine + 13 L-lysine + 32 L-phenylalanine + 13 L-valine  (cytoplasm)

10488. YCR044C_COPII_TransM_ERGL1B_sec_Sec12p_Sar1p_Sec23p_Sec24p_Bet1p_Bos1p_complex Pre budding complex forming for soluble proteins (YCR044C_COPII_TransM_ERGL1B_sec_Sec12p_Sar1p_Sec23p_Sec24p_Bet1p_Bos1p_complex)
   H2O + GTP + YCR044C -> H+ + phosphate + GDP + YCR044C_COP_coated  (endoplasmic reticulum)

10489. YCR044C Mature (YCR044C_Mature)
   YCR044C -> YCR044C_mature  (Golgi)

10490. YCR067C_degradation_misfolding_c
   YCR067C_misfolding -> YCR067C_subunit  (cytoplasm)

10491. r_YCR067C_subunit_degradation
   1357 H2O + 1357 ATP + YCR067C_subunit -> 1357 H+ + 1357 phosphate + 71 L-glutamate + 16 L-methionine + 66 L-alanine + 21 L-glutamine + 1357 ADP + 55 L-aspartate + 33 L-glycine + 25 L-arginine + 62 L-asparagine + 193 L-serine + 2 L-cysteine + 17 L-histidine + 74 L-isoleucine + 48 L-proline + 102 L-threonine + 2 L-tryptophan + 16 L-tyrosine + 77 L-leucine + 44 L-lysine + 43 L-phenylalanine + 78 L-valine  (cytoplasm)

10492. YCR067C M8 GLNG Golgi N linked glycosylation I sec Och1p complex (YCR067C_GLNG_Golgi_N_linked_glycosylation_I_sec_Och1p_complex)
   3 GDP-alpha-D-mannose + YCR067C_M8 -> 3 GDP + YCR067C_M8_GNG_G1  (Golgi)

10493. YCR067C M8 GLNG Golgi N linked glycosylation II sec MPOLI complex (YCR067C_GLNG_Golgi_N_linked_glycosylation_II_sec_MPOLI_complex)
   27 GDP-alpha-D-mannose + YCR067C_M8_GNG_G1 -> 27 GDP + YCR067C_M8_GNG_G2  (Golgi)

10494. YCR067C M8 GLNG Golgi N linked glycosylation III sec MPoLII complex (YCR067C_GLNG_Golgi_N_linked_glycosylation_III_sec_MPoLII_complex)
   90 GDP-alpha-D-mannose + YCR067C_M8_GNG_G2 -> 90 GDP + YCR067C_M8_GNG_G3  (Golgi)

10495. YCR067C M8 GLNG Golgi N linked glycosylation II sec Mnn1p Mnn2p Mnn5p complex (YCR067C_GLNG_Golgi_N_linked_glycosylation_II_sec_Mnn1p_Mnn2p_Mnn5p_complex)
   3 GDP-alpha-D-mannose + YCR067C_M8_GNG_G3 -> 3 GDP + YCR067C_M8_GNG_G4  (Golgi)

10496. YCR067C_M8_GNG_G4 Mature (YCR067C_Mature)
   YCR067C_M8_GNG_G4 -> YCR067C_M8_GNG_G4_mature  (Golgi)

10497. YDL092W folding into n (YDL092W_folding_n)
   YDL092W_peptide -> YDL092W_folding  (nucleus)

10498. YDL092W Misfolding (YDL092W_misfold_n)
   YDL092W_folding -> YDL092W_misfolding  (nucleus)

10499. YDL092W Misfolding (YDL092W_degradation_misfolding_n)
   YDL092W_misfolding -> YDL092W_subunit  (nucleus)

10500. YDL126C ERAD misfold sec Kar2p complex (YDL126C_misfold_ERAD_sec_Kar2p_complex)
   21 H2O + 21 ATP + YDL126C -> 21 H+ + 21 phosphate + 21 ADP + YDL126C_misf  (endoplasmic reticulum)

10501. YDL126C_ERAD2B
   YDL126C_misf -> YDL126C_misf_G1  (endoplasmic reticulum)

10502. YDL126C_ER no real function3 (YDL126C_ERAD3B)
   YDL126C_misf_G1 -> YDL126C_misf_G2  (endoplasmic reticulum)

10503. YDL126C_ER no real function4 (YDL126C_ERAD4B)
   YDL126C_misf_G2 -> YDL126C_misf_G3  (endoplasmic reticulum)

10504. YDL126C_GPImisfoldII (YDL126C_ERAD5B)
   YDL126C_misf_G3 -> YDL126C_misf_G4  (endoplasmic reticulum)

10505. YDL126C_Survaliancecplx formation of misfoled protein_Yos9p_Hrd3p_Hrd1p_Usa1p_Der1p (YDL126C_ERADL_sec_Cue1p_Ubc6p_Ubc7p_Yos9p_Hrd1p_Hrd3p_Der1p_Usa1p_complex)
   YDL126C_misf_G4 -> YDL126C_misf_G5  (endoplasmic reticulum)

10506. YDL126C_cycle_accumulation
   YDL126C_misf -> YDL126C_misf2  (endoplasmic reticulum)

10507. YDL126C cycle accumulation sec acc kar2p complex (YDL126C_cycle_accumulation_sec_acc_Kar2p_complex)
   210 H2O + 210 ATP + YDL126C_misf2 -> 210 H+ + 210 phosphate + 210 ADP + YDL126C_misfolding_acc  (endoplasmic reticulum)

10508. YDL126C ERAD sec Dsk2p Rad23p Uba1p complex (YDL126C_ERAD7C_sec_Dsk2p_Rad23p_Uba1p_complex)
   YDL126C_misf_G6 -> YDL126C_misfolding  (cytoplasm)

10509. YDL126C_degradation_misfolding_c
   YDL126C_misfolding -> YDL126C_subunit  (cytoplasm)

10510. r_YDL126C_subunit_degradation
   1085 H2O + 1085 ATP + YDL126C_subunit -> 1085 H+ + 1085 phosphate + 73 L-glutamate + 24 L-methionine + 81 L-alanine + 20 L-glutamine + 1085 ADP + 69 L-aspartate + 59 L-glycine + 51 L-arginine + 42 L-asparagine + 40 L-serine + 4 L-cysteine + 11 L-histidine + 51 L-isoleucine + 41 L-proline + 39 L-threonine + 3 L-tryptophan + 18 L-tyrosine + 69 L-leucine + 49 L-lysine + 28 L-phenylalanine + 64 L-valine  (cytoplasm)

10511. YDL126C_s_COPII_normal_ERGL1A_sec_Sec12p_Sar1p_Sec23p_Sec24p_Erv29p_Bet1p_Bos1p_complex Pre budding complex forming for soluble proteins (YDL126C_COPII_normal_ERGL1A_sec_Sec12p_Sar1p_Sec23p_Sec24p_Erv29p_Bet1p_Bos1p_complex)
   H2O + GTP + YDL126C -> H+ + phosphate + GDP + YDL126C_COP_coated  (endoplasmic reticulum)

10512. YDL126C Mature (YDL126C_Mature)
   YDL126C -> YDL126C_mature  (Golgi)

10513. YDL126C_mature_GLER3_final demand (YDL126C_GLER3_Final_demand)
   YDL126C_mature -> YDL126C_folding  (endoplasmic reticulum)

10514. YDL145C ERAD misfold sec Kar2p complex (YDL145C_misfold_ERAD_sec_Kar2p_complex)
   30 H2O + 30 ATP + YDL145C -> 30 H+ + 30 phosphate + 30 ADP + YDL145C_misf  (endoplasmic reticulum)

10515. YDL145C_ERAD2B
   YDL145C_misf -> YDL145C_misf_G1  (endoplasmic reticulum)

10516. YDL145C_ER no real function3 (YDL145C_ERAD3B)
   YDL145C_misf_G1 -> YDL145C_misf_G2  (endoplasmic reticulum)

10517. YDL145C_ER no real function4 (YDL145C_ERAD4B)
   YDL145C_misf_G2 -> YDL145C_misf_G3  (endoplasmic reticulum)

10518. YDL145C_GPImisfoldII (YDL145C_ERAD5B)
   YDL145C_misf_G3 -> YDL145C_misf_G4  (endoplasmic reticulum)

10519. YDL145C_Survaliancecplx formation of misfoled protein_Yos9p_Hrd3p_Hrd1p_Usa1p_Der1p (YDL145C_ERADL_sec_Cue1p_Ubc6p_Ubc7p_Yos9p_Hrd1p_Hrd3p_Der1p_Usa1p_complex)
   YDL145C_misf_G4 -> YDL145C_misf_G5  (endoplasmic reticulum)

10520. YDL145C_cycle_accumulation
   YDL145C_misf -> YDL145C_misf2  (endoplasmic reticulum)

10521. YDL145C cycle accumulation sec acc kar2p complex (YDL145C_cycle_accumulation_sec_acc_Kar2p_complex)
   300 H2O + 300 ATP + YDL145C_misf2 -> 300 H+ + 300 phosphate + 300 ADP + YDL145C_misfolding_acc  (endoplasmic reticulum)

10522. YDL145C ERAD sec Dsk2p Rad23p Uba1p complex (YDL145C_ERAD7C_sec_Dsk2p_Rad23p_Uba1p_complex)
   YDL145C_misf_G6 -> YDL145C_misfolding  (cytoplasm)

10523. YDL145C_degradation_misfolding_c
   YDL145C_misfolding -> YDL145C_subunit  (cytoplasm)

10524. r_YDL145C_subunit_degradation
   1561 H2O + 1561 ATP + YDL145C_subunit -> 1561 H+ + 1561 phosphate + 86 L-glutamate + 20 L-methionine + 91 L-alanine + 52 L-glutamine + 1561 ADP + 75 L-aspartate + 62 L-glycine + 55 L-arginine + 55 L-asparagine + 81 L-serine + 11 L-cysteine + 30 L-histidine + 82 L-isoleucine + 51 L-proline + 67 L-threonine + 19 L-tryptophan + 38 L-tyrosine + 112 L-leucine + 79 L-lysine + 52 L-phenylalanine + 84 L-valine  (cytoplasm)

10525. YDL145C_s_COPII_normal_ERGL1A_sec_Sec12p_Sar1p_Sec23p_Sec24p_Erv29p_Bet1p_Bos1p_complex Pre budding complex forming for soluble proteins (YDL145C_COPII_normal_ERGL1A_sec_Sec12p_Sar1p_Sec23p_Sec24p_Erv29p_Bet1p_Bos1p_complex)
   H2O + GTP + YDL145C -> H+ + phosphate + GDP + YDL145C_COP_coated  (endoplasmic reticulum)

10526. YDL145C Mature (YDL145C_Mature)
   YDL145C -> YDL145C_mature  (Golgi)

10527. YDL192W ERAD misfold sec Kar2p complex (YDL192W_misfold_ERAD_sec_Kar2p_complex)
   5 H2O + 5 ATP + YDL192W -> 5 H+ + 5 phosphate + 5 ADP + YDL192W_misf  (endoplasmic reticulum)

10528. YDL192W_ERAD2B
   YDL192W_misf -> YDL192W_misf_G1  (endoplasmic reticulum)

10529. YDL192W_ER no real function3 (YDL192W_ERAD3B)
   YDL192W_misf_G1 -> YDL192W_misf_G2  (endoplasmic reticulum)

10530. YDL192W_ER no real function4 (YDL192W_ERAD4B)
   YDL192W_misf_G2 -> YDL192W_misf_G3  (endoplasmic reticulum)

10531. YDL192W_GPImisfoldII (YDL192W_ERAD5B)
   YDL192W_misf_G3 -> YDL192W_misf_G4  (endoplasmic reticulum)

10532. YDL192W_Survaliancecplx formation of misfoled protein_Yos9p_Hrd3p_Hrd1p_Usa1p_Der1p (YDL192W_ERADL_sec_Cue1p_Ubc6p_Ubc7p_Yos9p_Hrd1p_Hrd3p_Der1p_Usa1p_complex)
   YDL192W_misf_G4 -> YDL192W_misf_G5  (endoplasmic reticulum)

10533. YDL192W_cycle_accumulation
   YDL192W_misf -> YDL192W_misf2  (endoplasmic reticulum)

10534. YDL192W cycle accumulation sec acc kar2p complex (YDL192W_cycle_accumulation_sec_acc_Kar2p_complex)
   50 H2O + 50 ATP + YDL192W_misf2 -> 50 H+ + 50 phosphate + 50 ADP + YDL192W_misfolding_acc  (endoplasmic reticulum)

10535. YDL192W ERAD sec Dsk2p Rad23p Uba1p complex (YDL192W_ERAD7C_sec_Dsk2p_Rad23p_Uba1p_complex)
   YDL192W_misf_G6 -> YDL192W_misfolding  (cytoplasm)

10536. YDL192W_degradation_misfolding_c
   YDL192W_misfolding -> YDL192W_subunit  (cytoplasm)

10537. r_YDL192W_subunit_degradation
   235 H2O + 235 ATP + YDL192W_subunit -> 235 H+ + 235 phosphate + 14 L-glutamate + 7 L-methionine + 11 L-alanine + 5 L-glutamine + 235 ADP + 7 L-aspartate + 15 L-glycine + 12 L-arginine + 12 L-asparagine + 12 L-serine + L-cysteine + 2 L-histidine + 11 L-isoleucine + 3 L-proline + 12 L-threonine + 5 L-tryptophan + 5 L-tyrosine + 19 L-leucine + 9 L-lysine + 8 L-phenylalanine + 12 L-valine  (cytoplasm)

10538. YDL192W_s_COPII_normal_ERGL1A_sec_Sec12p_Sar1p_Sec23p_Sec24p_Erv29p_Bet1p_Bos1p_complex Pre budding complex forming for soluble proteins (YDL192W_COPII_normal_ERGL1A_sec_Sec12p_Sar1p_Sec23p_Sec24p_Erv29p_Bet1p_Bos1p_complex)
   H2O + GTP + YDL192W -> H+ + phosphate + GDP + YDL192W_COP_coated  (endoplasmic reticulum)

10539. YDL192W Mature (YDL192W_Mature)
   YDL192W -> YDL192W_mature  (Golgi)

10540. YDL192W mature transportFromGolgiToOthercompartment (YDL192W_transportFromGolgiToOthercompartment)
   YDL192W_mature -> YDL192W_folding  (Golgi)

10541. sec_Arf1p_Gea1p_Gea2p_Rer1p_Erd2p_Cop1p_Sec26p_Sec27p_Sec21p_Ret2p_Sec28p_Ret3p_complex_formation
   YDL192W_folding [Golgi] + YJR031C_folding [cytoplasm] + YEL022W_folding [cytoplasm] + YDL145C_folding [Golgi membrane] + YGL137W_folding [Golgi] + YFR051C_folding [Golgi] + YIL076W_folding [Golgi] + YCL001W_folding [Golgi membrane] + YBL040C_folding [endoplasmic reticulum membrane] + YDR238C_folding [Golgi] + YNL287W_folding [Golgi membrane] + YPL010W_folding [Golgi] -> sec_Arf1p_Gea1p_Gea2p_Rer1p_Erd2p_Cop1p_Sec26p_Sec27p_Sec21p_Ret2p_Sec28p_Ret3p_complex [Golgi membrane]

10542. sec_Apl6p_Aps3p_Apm3p_Apl5p_Vam3p_Clc1p_Chc1p_Arf1p_Swa2p_Vps1p_complex_formation
   YDL192W_folding [Golgi] + YOR106W_folding [vacuolar membrane] + YDR320C_folding [cytoplasm] + YGR261C_folding [cytoplasm] + YJL024C_folding [cytoplasm] + YBR288C_folding [cytoplasm] + YPL195W_folding [cytoplasm] + YGR167W_folding [cytoplasm] + YGL206C_folding [cytoplasm] + YKR001C_folding [cytoplasm] -> sec_Apl6p_Aps3p_Apm3p_Apl5p_Vam3p_Clc1p_Chc1p_Arf1p_Swa2p_Vps1p_complex [cytoplasm]

10543. sec_Gga1p_Gga2p_Arf1p_Apl4p_Apl2p_Apm1p_Aps1p_Chc1p_Clc1p_Pep12p_Vps45p_Vps5p_Swa2p_complex_formation
   YDL192W_folding [Golgi] + YDR320C_folding [cytoplasm] + YGR167W_folding [cytoplasm] + YGL206C_folding [cytoplasm] + YDR358W_folding [Golgi] + YHR108W_folding [Golgi] + YPR029C_folding [Golgi] + YKL135C_folding [cell envelope] + YPL259C_folding [cytoplasm] + YLR170C_folding [cytoplasm] + YOR036W_folding [vacuole] + YGL095C_folding [cytoplasm] + YOR069W_folding [Golgi membrane] -> sec_Gga1p_Gga2p_Arf1p_Apl4p_Apl2p_Apm1p_Aps1p_Chc1p_Clc1p_Pep12p_Vps45p_Vps5p_Swa2p_complex [cytoplasm]

10544. sec_Arf1p_Sec3p_Sec5p_Sec6p_Sec8p_Sec10p_Sec15p_Exo70p_Exo84p_Sec4p_Chc1p_Clc1p_complex_formation
   YDR166C_folding [cytoplasm] + YDL192W_folding [Golgi] + YGR167W_folding [cytoplasm] + YGL206C_folding [cytoplasm] + YER008C_folding [cytoplasm] + YIL068C_folding [cytoplasm] + YPR055W_folding [cytoplasm] + YLR166C_folding [cytoplasm] + YGL233W_folding [cytoplasm] + YJL085W_folding [cytoplasm] + YBR102C_folding [cytoplasm] + YFL005W_folding [cytoplasm] -> sec_Arf1p_Sec3p_Sec5p_Sec6p_Sec8p_Sec10p_Sec15p_Exo70p_Exo84p_Sec4p_Chc1p_Clc1p_complex [cytoplasm]

10545. sec_Arf1p_Pep12p_Swa2p_Chc1p_Clc1p_Apl4p_Apl2p_Apm1p_Aps1p_complex_formation
   YDL192W_folding [Golgi] + YDR320C_folding [cytoplasm] + YGR167W_folding [cytoplasm] + YGL206C_folding [cytoplasm] + YPR029C_folding [Golgi] + YKL135C_folding [cell envelope] + YPL259C_folding [cytoplasm] + YLR170C_folding [cytoplasm] + YOR036W_folding [vacuole] -> sec_Arf1p_Pep12p_Swa2p_Chc1p_Clc1p_Apl4p_Apl2p_Apm1p_Aps1p_complex [cytoplasm]

10546. YDL232W ERAD misfold sec Kar2p complex (YDL232W_misfold_ERAD_sec_Kar2p_complex)
   H2O + ATP + YDL232W -> H+ + phosphate + ADP + YDL232W_misf  (endoplasmic reticulum)

10547. YDL232W_ERAD2B
   YDL232W_misf -> YDL232W_misf_G1  (endoplasmic reticulum)

10548. YDL232W_ER no real function3 (YDL232W_ERAD3B)
   YDL232W_misf_G1 -> YDL232W_misf_G2  (endoplasmic reticulum)

10549. YDL232W_ER no real function4 (YDL232W_ERAD4B)
   YDL232W_misf_G2 -> YDL232W_misf_G3  (endoplasmic reticulum)

10550. YDL232W_GPImisfoldII (YDL232W_ERAD5B)
   YDL232W_misf_G3 -> YDL232W_misf_G4  (endoplasmic reticulum)

10551. YDL232W sec Cue1p Ubc6p Ubc7p Hrd1p Hrd3p Der1p complex (YDL232W_ERADM_sec_Cue1p_Ubc6p_Ubc7p_Hrd1p_Hrd3p_Der1p_complex)
   YDL232W_misf_G4 -> YDL232W_misf_G5  (endoplasmic reticulum)

10552. YDL232W_ERADM2_sec_Cue1p_Ubc6p_Ubc7p_Doa10p_complex
   YDL232W_misf_G4 -> YDL232W_misf_G5  (endoplasmic reticulum)

10553. YDL232W_cycle_accumulation
   YDL232W_misf -> YDL232W_misf2  (endoplasmic reticulum)

10554. YDL232W cycle accumulation sec acc kar2p complex (YDL232W_cycle_accumulation_sec_acc_Kar2p_complex)
   10 H2O + 10 ATP + YDL232W_misf2 -> 10 H+ + 10 phosphate + 10 ADP + YDL232W_misfolding_acc  (endoplasmic reticulum)

10555. YDL232W ERAD sec Dsk2p Rad23p Uba1p complex (YDL232W_ERAD7C_sec_Dsk2p_Rad23p_Uba1p_complex)
   YDL232W_misf_G6 -> YDL232W_misfolding  (cytoplasm)

10556. YDL232W_degradation_misfolding_c
   YDL232W_misfolding -> YDL232W_subunit  (cytoplasm)

10557. r_YDL232W_subunit_degradation
   19 H2O + 19 ATP + YDL232W_subunit -> 19 H+ + 19 phosphate + 2 L-methionine + L-alanine + 19 ADP + L-aspartate + L-asparagine + 2 L-serine + L-histidine + 2 L-isoleucine + L-proline + L-threonine + L-tyrosine + L-lysine + 2 L-valine  (cytoplasm)

10558. YDL232W_COPII_TransM_ERGL1B_sec_Sec12p_Sar1p_Sec23p_Sec24p_Bet1p_Bos1p_complex Pre budding complex forming for soluble proteins (YDL232W_COPII_TransM_ERGL1B_sec_Sec12p_Sar1p_Sec23p_Sec24p_Bet1p_Bos1p_complex)
   H2O + GTP + YDL232W -> H+ + phosphate + GDP + YDL232W_COP_coated  (endoplasmic reticulum)

10559. YDL232W Mature (YDL232W_Mature)
   YDL232W -> YDL232W_mature  (Golgi)

10560. YDR057W_DSB_PDI_BIP_NEFS_complex Formation of folding complex with Kar2ATP and disulfide bond formation (YDR057W_DSB_sec_BIP_NEFS_complex)
   13.575 H2O + 13.575 ATP + YDR057W -> 13.575 H+ + 13.575 phosphate + 13.575 ADP + YDR057W_Kar2ATPcplx  (endoplasmic reticulum)

10561. YDR057W_degradation_misfolding_c
   YDR057W_misfolding -> YDR057W_subunit  (cytoplasm)

10562. r_YDR057W_subunit_degradation
   677 H2O + 677 ATP + YDR057W_subunit -> 677 H+ + 677 phosphate + 50 L-glutamate + 13 L-methionine + 22 L-alanine + 19 L-glutamine + 677 ADP + 37 L-aspartate + 29 L-glycine + 19 L-arginine + 46 L-asparagine + 38 L-serine + 9 L-cysteine + 8 L-histidine + 43 L-isoleucine + 14 L-proline + 31 L-threonine + 5 L-tryptophan + 18 L-tyrosine + 45 L-leucine + 26 L-lysine + 21 L-phenylalanine + 29 L-valine  (cytoplasm)

10563. YDR057W DSB M8 GLNG Golgi N linked glycosylation I sec Och1p complex (YDR057W_GLNG_Golgi_N_linked_glycosylation_I_sec_Och1p_complex)
   3 GDP-alpha-D-mannose + YDR057W_DSB_M8 -> 3 GDP + YDR057W_DSB_M8_GNG_G1  (Golgi)

10564. YDR057W DSB M8 GLNG Golgi N linked glycosylation II sec MPOLI complex (YDR057W_GLNG_Golgi_N_linked_glycosylation_II_sec_MPOLI_complex)
   27 GDP-alpha-D-mannose + YDR057W_DSB_M8_GNG_G1 -> 27 GDP + YDR057W_DSB_M8_GNG_G2  (Golgi)

10565. YDR057W DSB M8 GLNG Golgi N linked glycosylation III sec MPoLII complex (YDR057W_GLNG_Golgi_N_linked_glycosylation_III_sec_MPoLII_complex)
   90 GDP-alpha-D-mannose + YDR057W_DSB_M8_GNG_G2 -> 90 GDP + YDR057W_DSB_M8_GNG_G3  (Golgi)

10566. YDR057W DSB M8 GLNG Golgi N linked glycosylation II sec Mnn1p Mnn2p Mnn5p complex (YDR057W_GLNG_Golgi_N_linked_glycosylation_II_sec_Mnn1p_Mnn2p_Mnn5p_complex)
   3 GDP-alpha-D-mannose + YDR057W_DSB_M8_GNG_G3 -> 3 GDP + YDR057W_DSB_M8_GNG_G4  (Golgi)

10567. YDR057W_DSB_M8_GNG_G4 Mature (YDR057W_Mature)
   YDR057W_DSB_M8_GNG_G4 -> YDR057W_DSB_M8_GNG_G4_mature  (Golgi)

10568. YDR086C ERAD misfold sec Kar2p complex (YDR086C_misfold_ERAD_sec_Kar2p_complex)
   2 H2O + 2 ATP + YDR086C -> 2 H+ + 2 phosphate + 2 ADP + YDR086C_misf  (endoplasmic reticulum)

10569. YDR086C_ERAD2B
   YDR086C_misf -> YDR086C_misf_G1  (endoplasmic reticulum)

10570. YDR086C_ER no real function3 (YDR086C_ERAD3B)
   YDR086C_misf_G1 -> YDR086C_misf_G2  (endoplasmic reticulum)

10571. YDR086C_ER no real function4 (YDR086C_ERAD4B)
   YDR086C_misf_G2 -> YDR086C_misf_G3  (endoplasmic reticulum)

10572. YDR086C_GPImisfoldII (YDR086C_ERAD5B)
   YDR086C_misf_G3 -> YDR086C_misf_G4  (endoplasmic reticulum)

10573. YDR086C sec Cue1p Ubc6p Ubc7p Hrd1p Hrd3p Der1p complex (YDR086C_ERADM_sec_Cue1p_Ubc6p_Ubc7p_Hrd1p_Hrd3p_Der1p_complex)
   YDR086C_misf_G4 -> YDR086C_misf_G5  (endoplasmic reticulum)

10574. YDR086C_ERADM2_sec_Cue1p_Ubc6p_Ubc7p_Doa10p_complex
   YDR086C_misf_G4 -> YDR086C_misf_G5  (endoplasmic reticulum)

10575. YDR086C_cycle_accumulation
   YDR086C_misf -> YDR086C_misf2  (endoplasmic reticulum)

10576. YDR086C cycle accumulation sec acc kar2p complex (YDR086C_cycle_accumulation_sec_acc_Kar2p_complex)
   20 H2O + 20 ATP + YDR086C_misf2 -> 20 H+ + 20 phosphate + 20 ADP + YDR086C_misfolding_acc  (endoplasmic reticulum)

10577. YDR086C ERAD sec Dsk2p Rad23p Uba1p complex (YDR086C_ERAD7C_sec_Dsk2p_Rad23p_Uba1p_complex)
   YDR086C_misf_G6 -> YDR086C_misfolding  (cytoplasm)

10578. YDR086C_degradation_misfolding_c
   YDR086C_misfolding -> YDR086C_subunit  (cytoplasm)

10579. r_YDR086C_subunit_degradation
   104 H2O + 104 ATP + YDR086C_subunit -> 104 H+ + 104 phosphate + 8 L-glutamate + 2 L-methionine + 7 L-alanine + 3 L-glutamine + 104 ADP + L-aspartate + 6 L-glycine + 3 L-arginine + 2 L-asparagine + 2 L-serine + L-cysteine + L-histidine + 10 L-isoleucine + 3 L-proline + 2 L-threonine + 3 L-tyrosine + 4 L-leucine + 11 L-lysine + 3 L-phenylalanine + 9 L-valine  (cytoplasm)

10580. YDR086C_COPII_TransM_ERGL1B_sec_Sec12p_Sar1p_Sec23p_Sec24p_Bet1p_Bos1p_complex Pre budding complex forming for soluble proteins (YDR086C_COPII_TransM_ERGL1B_sec_Sec12p_Sar1p_Sec23p_Sec24p_Bet1p_Bos1p_complex)
   H2O + GTP + YDR086C -> H+ + phosphate + GDP + YDR086C_COP_coated  (endoplasmic reticulum)

10581. YDR086C Mature (YDR086C_Mature)
   YDR086C -> YDR086C_mature  (Golgi)

10582. YDR238C ERAD misfold sec Kar2p complex (YDR238C_misfold_ERAD_sec_Kar2p_complex)
   24 H2O + 24 ATP + YDR238C -> 24 H+ + 24 phosphate + 24 ADP + YDR238C_misf  (endoplasmic reticulum)

10583. YDR238C_ERAD2B
   YDR238C_misf -> YDR238C_misf_G1  (endoplasmic reticulum)

10584. YDR238C_ER no real function3 (YDR238C_ERAD3B)
   YDR238C_misf_G1 -> YDR238C_misf_G2  (endoplasmic reticulum)

10585. YDR238C_ER no real function4 (YDR238C_ERAD4B)
   YDR238C_misf_G2 -> YDR238C_misf_G3  (endoplasmic reticulum)

10586. YDR238C_GPImisfoldII (YDR238C_ERAD5B)
   YDR238C_misf_G3 -> YDR238C_misf_G4  (endoplasmic reticulum)

10587. YDR238C_Survaliancecplx formation of misfoled protein_Yos9p_Hrd3p_Hrd1p_Usa1p_Der1p (YDR238C_ERADL_sec_Cue1p_Ubc6p_Ubc7p_Yos9p_Hrd1p_Hrd3p_Der1p_Usa1p_complex)
   YDR238C_misf_G4 -> YDR238C_misf_G5  (endoplasmic reticulum)

10588. YDR238C_cycle_accumulation
   YDR238C_misf -> YDR238C_misf2  (endoplasmic reticulum)

10589. YDR238C cycle accumulation sec acc kar2p complex (YDR238C_cycle_accumulation_sec_acc_Kar2p_complex)
   240 H2O + 240 ATP + YDR238C_misf2 -> 240 H+ + 240 phosphate + 240 ADP + YDR238C_misfolding_acc  (endoplasmic reticulum)

10590. YDR238C ERAD sec Dsk2p Rad23p Uba1p complex (YDR238C_ERAD7C_sec_Dsk2p_Rad23p_Uba1p_complex)
   YDR238C_misf_G6 -> YDR238C_misfolding  (cytoplasm)

10591. YDR238C_degradation_misfolding_c
   YDR238C_misfolding -> YDR238C_subunit  (cytoplasm)

10592. r_YDR238C_subunit_degradation
   1264 H2O + 1264 ATP + YDR238C_subunit -> 1264 H+ + 1264 phosphate + 73 L-glutamate + 21 L-methionine + 76 L-alanine + 34 L-glutamine + 1264 ADP + 63 L-aspartate + 33 L-glycine + 37 L-arginine + 53 L-asparagine + 65 L-serine + 10 L-cysteine + 20 L-histidine + 76 L-isoleucine + 33 L-proline + 56 L-threonine + 5 L-tryptophan + 23 L-tyrosine + 112 L-leucine + 74 L-lysine + 33 L-phenylalanine + 77 L-valine  (cytoplasm)

10593. YDR238C_s_COPII_normal_ERGL1A_sec_Sec12p_Sar1p_Sec23p_Sec24p_Erv29p_Bet1p_Bos1p_complex Pre budding complex forming for soluble proteins (YDR238C_COPII_normal_ERGL1A_sec_Sec12p_Sar1p_Sec23p_Sec24p_Erv29p_Bet1p_Bos1p_complex)
   H2O + GTP + YDR238C -> H+ + phosphate + GDP + YDR238C_COP_coated  (endoplasmic reticulum)

10594. YDR238C Mature (YDR238C_Mature)
   YDR238C -> YDR238C_mature  (Golgi)

10595. YDR238C mature transportFromGolgiToOthercompartment (YDR238C_transportFromGolgiToOthercompartment)
   YDR238C_mature -> YDR238C_folding  (Golgi)

10596. YDR245W ERAD misfold sec Kar2p complex (YDR245W_misfold_ERAD_sec_Kar2p_complex)
   10 H2O + 10 ATP + YDR245W -> 10 H+ + 10 phosphate + 10 ADP + YDR245W_misf  (endoplasmic reticulum)

10597. YDR245W_ERAD2B
   YDR245W_misf -> YDR245W_misf_G1  (endoplasmic reticulum)

10598. YDR245W_ER no real function3 (YDR245W_ERAD3B)
   YDR245W_misf_G1 -> YDR245W_misf_G2  (endoplasmic reticulum)

10599. YDR245W_ER no real function4 (YDR245W_ERAD4B)
   YDR245W_misf_G2 -> YDR245W_misf_G3  (endoplasmic reticulum)

10600. YDR245W_GPImisfoldII (YDR245W_ERAD5B)
   YDR245W_misf_G3 -> YDR245W_misf_G4  (endoplasmic reticulum)

10601. YDR245W sec Cue1p Ubc6p Ubc7p Hrd1p Hrd3p Der1p complex (YDR245W_ERADM_sec_Cue1p_Ubc6p_Ubc7p_Hrd1p_Hrd3p_Der1p_complex)
   YDR245W_misf_G4 -> YDR245W_misf_G5  (endoplasmic reticulum)

10602. YDR245W_ERADM2_sec_Cue1p_Ubc6p_Ubc7p_Doa10p_complex
   YDR245W_misf_G4 -> YDR245W_misf_G5  (endoplasmic reticulum)

10603. YDR245W_cycle_accumulation
   YDR245W_misf -> YDR245W_misf2  (endoplasmic reticulum)

10604. YDR245W cycle accumulation sec acc kar2p complex (YDR245W_cycle_accumulation_sec_acc_Kar2p_complex)
   100 H2O + 100 ATP + YDR245W_misf2 -> 100 H+ + 100 phosphate + 100 ADP + YDR245W_misfolding_acc  (endoplasmic reticulum)

10605. YDR245W ERAD sec Dsk2p Rad23p Uba1p complex (YDR245W_ERAD7C_sec_Dsk2p_Rad23p_Uba1p_complex)
   YDR245W_misf_G6 -> YDR245W_misfolding  (cytoplasm)

10606. YDR245W_degradation_misfolding_c
   YDR245W_misfolding -> YDR245W_subunit  (cytoplasm)

10607. r_YDR245W_subunit_degradation
   483 H2O + 483 ATP + YDR245W_subunit -> 483 H+ + 483 phosphate + 29 L-glutamate + 10 L-methionine + 15 L-alanine + 10 L-glutamine + 483 ADP + 20 L-aspartate + 19 L-glycine + 26 L-arginine + 20 L-asparagine + 33 L-serine + 5 L-cysteine + 6 L-histidine + 23 L-isoleucine + 14 L-proline + 16 L-threonine + 18 L-tryptophan + 18 L-tyrosine + 37 L-leucine + 25 L-lysine + 20 L-phenylalanine + 9 L-valine  (cytoplasm)

10608. YDR245W_COPII_TransM_ERGL1B_sec_Sec12p_Sar1p_Sec23p_Sec24p_Bet1p_Bos1p_complex Pre budding complex forming for soluble proteins (YDR245W_COPII_TransM_ERGL1B_sec_Sec12p_Sar1p_Sec23p_Sec24p_Bet1p_Bos1p_complex)
   H2O + GTP + YDR245W -> H+ + phosphate + GDP + YDR245W_COP_coated  (endoplasmic reticulum)

10609. YDR245W Mature (YDR245W_Mature)
   YDR245W -> YDR245W_mature  (Golgi)

10610. YDR246W ERAD misfold sec Kar2p complex (YDR246W_misfold_ERAD_sec_Kar2p_complex)
   6 H2O + 6 ATP + YDR246W -> 6 H+ + 6 phosphate + 6 ADP + YDR246W_misf  (endoplasmic reticulum)

10611. YDR246W_ERAD2B
   YDR246W_misf -> YDR246W_misf_G1  (endoplasmic reticulum)

10612. YDR246W_ER no real function3 (YDR246W_ERAD3B)
   YDR246W_misf_G1 -> YDR246W_misf_G2  (endoplasmic reticulum)

10613. YDR246W_ER no real function4 (YDR246W_ERAD4B)
   YDR246W_misf_G2 -> YDR246W_misf_G3  (endoplasmic reticulum)

10614. YDR246W_GPImisfoldII (YDR246W_ERAD5B)
   YDR246W_misf_G3 -> YDR246W_misf_G4  (endoplasmic reticulum)

10615. YDR246W_Survaliancecplx formation of misfoled protein_Yos9p_Hrd3p_Hrd1p_Usa1p_Der1p (YDR246W_ERADL_sec_Cue1p_Ubc6p_Ubc7p_Yos9p_Hrd1p_Hrd3p_Der1p_Usa1p_complex)
   YDR246W_misf_G4 -> YDR246W_misf_G5  (endoplasmic reticulum)

10616. YDR246W_cycle_accumulation
   YDR246W_misf -> YDR246W_misf2  (endoplasmic reticulum)

10617. YDR246W cycle accumulation sec acc kar2p complex (YDR246W_cycle_accumulation_sec_acc_Kar2p_complex)
   60 H2O + 60 ATP + YDR246W_misf2 -> 60 H+ + 60 phosphate + 60 ADP + YDR246W_misfolding_acc  (endoplasmic reticulum)

10618. YDR246W ERAD sec Dsk2p Rad23p Uba1p complex (YDR246W_ERAD7C_sec_Dsk2p_Rad23p_Uba1p_complex)
   YDR246W_misf_G6 -> YDR246W_misfolding  (cytoplasm)

10619. YDR246W_degradation_misfolding_c
   YDR246W_misfolding -> YDR246W_subunit  (cytoplasm)

10620. r_YDR246W_subunit_degradation
   284 H2O + 284 ATP + YDR246W_subunit -> 284 H+ + 284 phosphate + 9 L-glutamate + 9 L-methionine + 9 L-alanine + 13 L-glutamine + 284 ADP + 11 L-aspartate + 11 L-glycine + 8 L-arginine + 20 L-asparagine + 18 L-serine + 2 L-cysteine + 2 L-histidine + 15 L-isoleucine + 10 L-proline + 18 L-threonine + L-tryptophan + 9 L-tyrosine + 19 L-leucine + 16 L-lysine + 11 L-phenylalanine + 9 L-valine  (cytoplasm)

10621. YDR246W_s_COPII_normal_ERGL1A_sec_Sec12p_Sar1p_Sec23p_Sec24p_Erv29p_Bet1p_Bos1p_complex Pre budding complex forming for soluble proteins (YDR246W_COPII_normal_ERGL1A_sec_Sec12p_Sar1p_Sec23p_Sec24p_Erv29p_Bet1p_Bos1p_complex)
   H2O + GTP + YDR246W -> H+ + phosphate + GDP + YDR246W_COP_coated  (endoplasmic reticulum)

10622. YDR246W Mature (YDR246W_Mature)
   YDR246W -> YDR246W_mature  (Golgi)

10623. YDR246W mature transportFromGolgiToOthercompartment (YDR246W_transportFromGolgiToOthercompartment)
   YDR246W_mature -> YDR246W_folding  (Golgi)

10624. YDR292C ERAD misfold sec Kar2p complex (YDR292C_misfold_ERAD_sec_Kar2p_complex)
   16 H2O + 16 ATP + YDR292C -> 16 H+ + 16 phosphate + 16 ADP + YDR292C_misf  (endoplasmic reticulum)

10625. YDR292C_ERAD2B
   YDR292C_misf -> YDR292C_misf_G1  (endoplasmic reticulum)

10626. YDR292C_ER no real function3 (YDR292C_ERAD3B)
   YDR292C_misf_G1 -> YDR292C_misf_G2  (endoplasmic reticulum)

10627. YDR292C_ER no real function4 (YDR292C_ERAD4B)
   YDR292C_misf_G2 -> YDR292C_misf_G3  (endoplasmic reticulum)

10628. YDR292C_GPImisfoldII (YDR292C_ERAD5B)
   YDR292C_misf_G3 -> YDR292C_misf_G4  (endoplasmic reticulum)

10629. YDR292C_Survaliancecplx formation of misfoled protein_Yos9p_Hrd3p_Hrd1p_Usa1p_Der1p (YDR292C_ERADL_sec_Cue1p_Ubc6p_Ubc7p_Yos9p_Hrd1p_Hrd3p_Der1p_Usa1p_complex)
   YDR292C_misf_G4 -> YDR292C_misf_G5  (endoplasmic reticulum)

10630. YDR292C_cycle_accumulation
   YDR292C_misf -> YDR292C_misf2  (endoplasmic reticulum)

10631. YDR292C cycle accumulation sec acc kar2p complex (YDR292C_cycle_accumulation_sec_acc_Kar2p_complex)
   160 H2O + 160 ATP + YDR292C_misf2 -> 160 H+ + 160 phosphate + 160 ADP + YDR292C_misfolding_acc  (endoplasmic reticulum)

10632. YDR292C ERAD sec Dsk2p Rad23p Uba1p complex (YDR292C_ERAD7C_sec_Dsk2p_Rad23p_Uba1p_complex)
   YDR292C_misf_G6 -> YDR292C_misfolding  (cytoplasm)

10633. YDR292C_degradation_misfolding_c
   YDR292C_misfolding -> YDR292C_subunit  (cytoplasm)

10634. r_YDR292C_subunit_degradation
   780 H2O + 780 ATP + YDR292C_subunit -> 780 H+ + 780 phosphate + 33 L-glutamate + 11 L-methionine + 31 L-alanine + 31 L-glutamine + 780 ADP + 41 L-aspartate + 42 L-glycine + 19 L-arginine + 45 L-asparagine + 52 L-serine + 3 L-cysteine + 13 L-histidine + 30 L-isoleucine + 12 L-proline + 40 L-threonine + 5 L-tryptophan + 13 L-tyrosine + 57 L-leucine + 54 L-lysine + 28 L-phenylalanine + 41 L-valine  (cytoplasm)

10635. YDR292C_s_COPII_normal_ERGL1A_sec_Sec12p_Sar1p_Sec23p_Sec24p_Erv29p_Bet1p_Bos1p_complex Pre budding complex forming for soluble proteins (YDR292C_COPII_normal_ERGL1A_sec_Sec12p_Sar1p_Sec23p_Sec24p_Erv29p_Bet1p_Bos1p_complex)
   H2O + GTP + YDR292C -> H+ + phosphate + GDP + YDR292C_COP_coated  (endoplasmic reticulum)

10636. YDR292C Mature (YDR292C_Mature)
   YDR292C -> YDR292C_mature  (Golgi)

10637. YDR331W_DSB_PDI_BIP_NEFS_complex Formation of folding complex with Kar2ATP and disulfide bond formation (YDR331W_DSB_sec_BIP_NEFS_complex)
   10.3 H2O + 10.3 ATP + YDR331W -> 10.3 H+ + 10.3 phosphate + 10.3 ADP + YDR331W_Kar2ATPcplx  (endoplasmic reticulum)

10638. YDR331W_DSB_GPI_removal of the unsaturated acyl chain at the sn-2 position of diacylglycerol to form lyso-GPI_Per1p (YDR331W_GPIRIII_sec_Per1p_complex)
   H2O + YDR331W_DSB_GPI_G2 -> oleate + YDR331W_DSB_GPI_G3  (endoplasmic reticulum)

10639. YDR331W_DSB_GPI_C26 saturated acyl chain is transferred to the sn-2 position_Gup1p (YDR331W_GPIRIV_sec_Gup1p_complex)
   hexacosanoyl-CoA + YDR331W_DSB_GPI_G3 -> H+ + coenzyme A + YDR331W_DSB_GPI_G4  (endoplasmic reticulum)

10640. YDR331W_degradation_misfolding_c
   YDR331W_misfolding -> YDR331W_subunit  (cytoplasm)

10641. r_YDR331W_subunit_degradation
   505 H2O + 505 ATP + YDR331W_subunit -> 505 H+ + 505 phosphate + 21 L-glutamate + 10 L-methionine + 21 L-alanine + 11 L-glutamine + 505 ADP + 37 L-aspartate + 11 L-glycine + 15 L-arginine + 29 L-asparagine + 33 L-serine + 4 L-cysteine + 13 L-histidine + 28 L-isoleucine + 7 L-proline + 27 L-threonine + 4 L-tryptophan + 19 L-tyrosine + 31 L-leucine + 20 L-lysine + 24 L-phenylalanine + 25 L-valine  (cytoplasm)

10642. YDR331W DSB GPI G6 M8 GLNG Golgi N linked glycosylation I sec Och1p complex (YDR331W_GLNG_Golgi_N_linked_glycosylation_I_sec_Och1p_complex)
   2 GDP-alpha-D-mannose + YDR331W_DSB_GPI_G6_M8 -> 2 GDP + YDR331W_DSB_GPI_G6_M8_GNG_G1  (Golgi)

10643. YDR331W DSB GPI G6 M8 GLNG Golgi N linked glycosylation II sec MPOLI complex (YDR331W_GLNG_Golgi_N_linked_glycosylation_II_sec_MPOLI_complex)
   18 GDP-alpha-D-mannose + YDR331W_DSB_GPI_G6_M8_GNG_G1 -> 18 GDP + YDR331W_DSB_GPI_G6_M8_GNG_G2  (Golgi)

10644. YDR331W DSB GPI G6 M8 GLNG Golgi N linked glycosylation III sec MPoLII complex (YDR331W_GLNG_Golgi_N_linked_glycosylation_III_sec_MPoLII_complex)
   60 GDP-alpha-D-mannose + YDR331W_DSB_GPI_G6_M8_GNG_G2 -> 60 GDP + YDR331W_DSB_GPI_G6_M8_GNG_G3  (Golgi)

10645. YDR331W DSB GPI G6 M8 GLNG Golgi N linked glycosylation II sec Mnn1p Mnn2p Mnn5p complex (YDR331W_GLNG_Golgi_N_linked_glycosylation_II_sec_Mnn1p_Mnn2p_Mnn5p_complex)
   2 GDP-alpha-D-mannose + YDR331W_DSB_GPI_G6_M8_GNG_G3 -> 2 GDP + YDR331W_DSB_GPI_G6_M8_GNG_G4  (Golgi)

10646. YDR331W_DSB_GPI_G6_M8_GNG_G4 Mature (YDR331W_Mature)
   YDR331W_DSB_GPI_G6_M8_GNG_G4 -> YDR331W_DSB_GPI_G6_M8_GNG_G4_mature  (Golgi)

10647. YDR358W ERAD misfold sec Kar2p complex (YDR358W_misfold_ERAD_sec_Kar2p_complex)
   14 H2O + 14 ATP + YDR358W -> 14 H+ + 14 phosphate + 14 ADP + YDR358W_misf  (endoplasmic reticulum)

10648. YDR358W_ERAD2B
   YDR358W_misf -> YDR358W_misf_G1  (endoplasmic reticulum)

10649. YDR358W_ER no real function3 (YDR358W_ERAD3B)
   YDR358W_misf_G1 -> YDR358W_misf_G2  (endoplasmic reticulum)

10650. YDR358W_ER no real function4 (YDR358W_ERAD4B)
   YDR358W_misf_G2 -> YDR358W_misf_G3  (endoplasmic reticulum)

10651. YDR358W_GPImisfoldII (YDR358W_ERAD5B)
   YDR358W_misf_G3 -> YDR358W_misf_G4  (endoplasmic reticulum)

10652. YDR358W_Survaliancecplx formation of misfoled protein_Yos9p_Hrd3p_Hrd1p_Usa1p_Der1p (YDR358W_ERADL_sec_Cue1p_Ubc6p_Ubc7p_Yos9p_Hrd1p_Hrd3p_Der1p_Usa1p_complex)
   YDR358W_misf_G4 -> YDR358W_misf_G5  (endoplasmic reticulum)

10653. YDR358W_cycle_accumulation
   YDR358W_misf -> YDR358W_misf2  (endoplasmic reticulum)

10654. YDR358W cycle accumulation sec acc kar2p complex (YDR358W_cycle_accumulation_sec_acc_Kar2p_complex)
   140 H2O + 140 ATP + YDR358W_misf2 -> 140 H+ + 140 phosphate + 140 ADP + YDR358W_misfolding_acc  (endoplasmic reticulum)

10655. YDR358W ERAD sec Dsk2p Rad23p Uba1p complex (YDR358W_ERAD7C_sec_Dsk2p_Rad23p_Uba1p_complex)
   YDR358W_misf_G6 -> YDR358W_misfolding  (cytoplasm)

10656. YDR358W_degradation_misfolding_c
   YDR358W_misfolding -> YDR358W_subunit  (cytoplasm)

10657. r_YDR358W_subunit_degradation
   724 H2O + 724 ATP + YDR358W_subunit -> 724 H+ + 724 phosphate + 41 L-glutamate + 10 L-methionine + 33 L-alanine + 28 L-glutamine + 724 ADP + 41 L-aspartate + 22 L-glycine + 22 L-arginine + 34 L-asparagine + 55 L-serine + 4 L-cysteine + 6 L-histidine + 31 L-isoleucine + 29 L-proline + 27 L-threonine + 2 L-tryptophan + 14 L-tyrosine + 70 L-leucine + 50 L-lysine + 14 L-phenylalanine + 25 L-valine  (cytoplasm)

10658. YDR358W_s_COPII_normal_ERGL1A_sec_Sec12p_Sar1p_Sec23p_Sec24p_Erv29p_Bet1p_Bos1p_complex Pre budding complex forming for soluble proteins (YDR358W_COPII_normal_ERGL1A_sec_Sec12p_Sar1p_Sec23p_Sec24p_Erv29p_Bet1p_Bos1p_complex)
   H2O + GTP + YDR358W -> H+ + phosphate + GDP + YDR358W_COP_coated  (endoplasmic reticulum)

10659. YDR358W Mature (YDR358W_Mature)
   YDR358W -> YDR358W_mature  (Golgi)

10660. YDR358W mature transportFromGolgiToOthercompartment (YDR358W_transportFromGolgiToOthercompartment)
   YDR358W_mature -> YDR358W_folding  (Golgi)

10661. YDR434W_GPI_the luminal part of the protein is attached to a GPI anchor via a phosphoethanolaminethe luminal part of the protein is attached to a GPI anchor via a phosphoethanolamine_GPIR_complex (YDR434W_GPIRI_sec_GPIR_complex)
   6-O-2-O-((2-aminoethyl)phosphoryl)-alpha-D-mannosyl-(1-2)-{alpha-D-mannosyl-2-O-((2-aminoethyl)phosphoryl)-(1-2)-alpha-D-mannosyl-(1-6)-2-O-((2-aminoethyl)phosphoryl)-alpha-D-mannosyl-(1-4)-alpha-D-glucosaminyl}-O-acyl-1-phosphatidyl-1D-myo-inositol + YDR434W -> H2O + YDR434W_GPI_G1  (endoplasmic reticulum)

10662. YDR434W_GPI_removal of the unsaturated acyl chain at the sn-2 position of diacylglycerol to form lyso-GPI_Per1p (YDR434W_GPIRIII_sec_Per1p_complex)
   H2O + YDR434W_GPI_G2 -> oleate + YDR434W_GPI_G3  (endoplasmic reticulum)

10663. YDR434W_GPI_C26 saturated acyl chain is transferred to the sn-2 position_Gup1p (YDR434W_GPIRIV_sec_Gup1p_complex)
   hexacosanoyl-CoA + YDR434W_GPI_G3 -> H+ + coenzyme A + YDR434W_GPI_G4  (endoplasmic reticulum)

10664. YDR434W_degradation_misfolding_c
   YDR434W_misfolding -> YDR434W_subunit  (cytoplasm)

10665. r_YDR434W_subunit_degradation
   666 H2O + 666 ATP + YDR434W_subunit -> 666 H+ + 666 phosphate + 34 L-glutamate + 11 L-methionine + 23 L-alanine + 24 L-glutamine + 666 ADP + 33 L-aspartate + 21 L-glycine + 10 L-arginine + 33 L-asparagine + 42 L-serine + 3 L-cysteine + 13 L-histidine + 32 L-isoleucine + 25 L-proline + 30 L-threonine + 9 L-tryptophan + 21 L-tyrosine + 63 L-leucine + 24 L-lysine + 25 L-phenylalanine + 38 L-valine  (cytoplasm)

10666. YDR434W GPI G6 M8 GLNG Golgi N linked glycosylation I sec Och1p complex (YDR434W_GLNG_Golgi_N_linked_glycosylation_I_sec_Och1p_complex)
   5 GDP-alpha-D-mannose + YDR434W_GPI_G6_M8 -> 5 GDP + YDR434W_GPI_G6_M8_GNG_G1  (Golgi)

10667. YDR434W GPI G6 M8 GLNG Golgi N linked glycosylation II sec MPOLI complex (YDR434W_GLNG_Golgi_N_linked_glycosylation_II_sec_MPOLI_complex)
   45 GDP-alpha-D-mannose + YDR434W_GPI_G6_M8_GNG_G1 -> 45 GDP + YDR434W_GPI_G6_M8_GNG_G2  (Golgi)

10668. YDR434W GPI G6 M8 GLNG Golgi N linked glycosylation III sec MPoLII complex (YDR434W_GLNG_Golgi_N_linked_glycosylation_III_sec_MPoLII_complex)
   150 GDP-alpha-D-mannose + YDR434W_GPI_G6_M8_GNG_G2 -> 150 GDP + YDR434W_GPI_G6_M8_GNG_G3  (Golgi)

10669. YDR434W GPI G6 M8 GLNG Golgi N linked glycosylation II sec Mnn1p Mnn2p Mnn5p complex (YDR434W_GLNG_Golgi_N_linked_glycosylation_II_sec_Mnn1p_Mnn2p_Mnn5p_complex)
   5 GDP-alpha-D-mannose + YDR434W_GPI_G6_M8_GNG_G3 -> 5 GDP + YDR434W_GPI_G6_M8_GNG_G4  (Golgi)

10670. YDR434W_GPI_G6_M8_GNG_G4 Mature (YDR434W_Mature)
   YDR434W_GPI_G6_M8_GNG_G4 -> YDR434W_GPI_G6_M8_GNG_G4_mature  (Golgi)